Vitamin B6 metabolism - Shewanella sp. LC6
KEGG pathway shen00750
Organism: Shewanella sp. LC6 (Prokaryotes > Bacteria > other Gammaproteobacteria > Alteromonadales)
Projected from a reference pathway through KEGG orthologs, so not all of it need apply to this organism.
Only part of this genome's gene assignments is listed here.
Class: Metabolism > Metabolism of cofactors and vitamins

## Reactions
- 2-Oxo-3-hydroxy-4-phosphobutanoate <=> O-Phospho-4-hydroxy-L-threonine. O-Phospho-4-hydroxy-L-threonine + 2-Oxoglutarate <=> 2-Oxo-3-hydroxy-4-phosphobutanoate + L-Glutamate (R05085, EC 2.6.1.52). Catalysed by phosphoserine aminotransferase: serC (FJD32_012420).
- O-Phospho-4-hydroxy-L-threonine => 2-Amino-3-oxo-4-phosphonooxybutyrate. O-Phospho-4-hydroxy-L-threonine + NAD+ <=> 2-Amino-3-oxo-4-phosphonooxybutyrate + NADH + H+ (R05681, EC 1.1.1.262). Catalysed by 4-hydroxythreonine-4-phosphate dehydrogenase: pdxA (FJD32_005305).
- 2-Amino-3-oxo-4-phosphonooxybutyrate => 3-Amino-2-oxopropyl phosphate. 2-Amino-3-oxo-4-phosphonooxybutyrate <=> 3-Amino-2-oxopropyl phosphate + CO2 (R07406, EC 1.1.1.262). Catalysed by 4-hydroxythreonine-4-phosphate dehydrogenase: pdxA.
